AGORA2 Streptococcus mutans TCI 163: genome-scale metabolic model of Streptococcus mutans TCI 163 (version 2.01)
AGORA2 reconstructs the metabolism of human-associated microbes: drafts from KBase/ModelSEED refined with the DEMETER pipeline (Heinken et al. 2023, PMID 36658342).

The model has 1374 reactions, 1330 metabolites and 820 genes. Metabolites by compartment: cytosol 1174, extracellular space 156.

Subsystems (reactions, genes):
- Exchange/demand reaction: 168, 119
- Transport, extracellular: 147, 94
- Glycerophospholipid metabolism: 129, 38
- Fatty acid synthesis: 108, 6
- Cell wall biosynthesis: 60, 34
- Nucleotide interconversion: 48, 45
- Glycolysis/gluconeogenesis: 31, 53
- Folate metabolism: 27, 28
- Xenobiotics metabolism: 26, 15
- Valine, leucine, and isoleucine metabolism: 25, 22
- Methionine and cysteine metabolism: 25, 25
- Arginine and proline metabolism: 23, 28
- Pyrimidine synthesis: 23, 30
- Starch and sucrose metabolism: 20, 14
- Ubiquinone and other terpenoid-quinone biosynthesis: 18, 0
- Peptide metabolism: 18, 3
- Purine catabolism: 17, 19
- Pyruvate metabolism: 17, 29
- Tryptophan metabolism: 15, 14
- Flavonoid, isoflavonoid, and polyphenol metabolism: 15, 15
- Aminosugar metabolism: 14, 23
- Histidine metabolism: 14, 24
- Pyrimidine catabolism: 14, 14
- Pentose phosphate pathway: 14, 19
- Fructose and mannose metabolism: 14, 22
- NAD metabolism: 14, 15
- Vitamin B12 metabolism: 13, 3
- Glycine, serine, alanine, and threonine metabolism: 13, 24
- CoA synthesis: 12, 11
- Citric acid cycle: 12, 13
- Phenylalanine metabolism: 12, 21
- Plant polysaccharide degradation: 11, 6
- Pentose and glucuronate interconversions: 11, 15
- Fatty acid oxidation: 11, 10
- Lysine metabolism: 11, 11
- Galactose metabolism: 10, 18
- Purine synthesis: 10, 15
- Propanoate metabolism: 9, 16
- Reactions with no subsystem: 9, 13
- Vitamin B6 metabolism: 8, 9
- Alanine and aspartate metabolism: 8, 13
- Urea cycle: 7, 8
- Miscellaneous: 7, 11
- Heme synthesis: 7, 2
- Squalene and cholesterol synthesis: 7, 15
- Beta-alanine metabolism: 6, 9
- Sulfur metabolism: 6, 8
- Terpenoid backbone biosynthesis: 6, 3
- Vitamin B2 metabolism: 6, 14
- Glutamate metabolism: 6, 11
- Inositol phosphate metabolism: 6, 6
- Tyrosine metabolism: 5, 14
- Butanoate metabolism: 5, 9
- Glutathione metabolism: 5, 8
- N-glycan degradation: 5, 3
- O-glycan degradation: 5, 2
- Thiamine metabolism: 5, 8
- Nucleotide salvage pathway: 4, 7
- Drug metabolism: 4, 2
- Nucleotide sugar metabolism: 4, 9
- Cholesterol metabolism: 4, 3
- Lipopolysaccharide biosynthesis: 4, 6
- Vitamin A metabolism: 4, 5
- Unassigned: 4, 9
- Sphingolipid metabolism: 3, 1
- Tetrahydrobiopterin metabolism: 3, 3
- Benzoate degradation: 2, 3
- Zeatin biosynthesis: 2, 2
- Aminobenzoate degradation: 2, 2
- Biotin metabolism: 2, 5
- Ascorbate and aldarate metabolism: 2, 3
- Atrazine degradation: 2, 2
- C5-branched dibasic acid metabolism: 2, 3
- Methane metabolism: 2, 2
- Glyoxylate and dicarboxylate metabolism: 2, 2
- Bile acid metabolism: 2, 3
- tRNA Charging: 2, 1
- Histone phosphorylation: 2, 6
- Limonene and pinene degradation: 2, 2
- ROS detoxification: 2, 3
- Taurine and hypotaurine metabolism: 2, 2
- Steroid metabolism: 1, 1
- Toluene degradation: 1, 1
- Geraniol degradation: 1, 2
- Biosynthesis of siderophore group nonribosomal peptides: 1, 1
- Primary amine metabolism: 1, 2
- Cyanoamino acid metabolism: 1, 2
- Oxidative phosphorylation: 1, 2
- Lipoate metabolism: 1, 1
- Selenoamino acid metabolism: 1, 1
- Others: 1, 3
- CoA catabolism: 1, 1
- Bile acid synthesis: 1, 2